Model Exported from COBRA Toolbox (hongzhonglu/yeast_GEM_multi_omics_analysis): Beta-alanine metabolism
Organism: Saccharomyces cerevisiae S288C
4 reactions and 3 genes.

reaction | equation | compartment | EC | gene rule | PMID
r_0172: aldehyde dehydrogenase (3-aminopropanal, NAD) | 3-aminopropanal + H2O + NAD -> beta-alanine + 2 H+ + NADH | cytoplasm | - | HFD1 or ALD3 or ALD2 | -
r_4572: beta-alanine:2-oxoglutarate aminotransferase | 2-oxoglutarate + beta-alanine <-> L-glutamate + 3-oxopropanoate | cytoplasm | - | - | -
r_4573: 3-Oxopropanoate:NAD+ oxidoreductase (decarboxylating, CoA-acetylating) | coenzyme A + NAD + 3-oxopropanoate -> acetyl-CoA + carbon dioxide + NADH | cytoplasm | - | - | -
r_4574: 3-Oxopropanoate:NADP+ oxidoreductase (decarboxylating, CoA-acetylating) | coenzyme A + NADP(+) + 3-oxopropanoate -> acetyl-CoA + carbon dioxide + NADPH | cytoplasm | - | - | -